One subsystem of AGORA2 Escherichia coli P0304777 15, a genome-scale metabolic model of Escherichia coli P0304777 15, version 2.01: 14 reactions and 13 genes.

1. 3,4-Dihydroxy-2-butanone-4-phosphate synthase, EC 4.1.99.12
   D-ribulose 5-phosphate(2-) -> 3,4-dihydroxy-2-butanone 4-phosphate + Formate + H+  (cytosol)
   Genes: 1116176.3.3623_6.peg
   MetaNetX MNXR26412

2. riboflavin synthase, EC 2.5.1.9
   4-(1-D-Ribitylamino)-5-aminouracil + 3,4-dihydroxy-2-butanone 4-phosphate -> 6,7-Dimethyl-8-(1-D-ribityl)lumazine + 2 H2O + phosphate  (cytosol)
   Genes: 1116176.3.747_8.peg
   MetaNetX MNXR82301

3. riboflavin synthase, EC 2.5.1.9
   2 6,7-Dimethyl-8-(1-D-ribityl)lumazine -> 4-(1-D-Ribitylamino)-5-aminouracil + Riboflavin  (cytosol)
   Genes: 1116176.3.2141_10.peg
   MetaNetX MNXR84099

4. Riboflavin Kinase, EC 2.7.1.26
   ATP + Riboflavin -> ADP + FMN + H+  (cytosol)
   Genes: 1116176.3.349_19_17.peg
   KEGG R00549; MetaNetX MNXR103429

5. FMN Adenylyltransferase, EC 2.7.7.2
   ATP + FMN + H+ -> FAD + Diphosphate  (cytosol)
   Genes: 1116176.3.349_19_17.peg
   Rhea 17240; KEGG R00161; MetaNetX MNXR95501

6. FMN reductase, EC 1.5.1.29
   FMN + H+ + NADH -> Reduced FMN + NAD+  (cytosol)
   Genes: ECP030477715_RS07245
   MetaNetX MNXR69003

7. diaminohydroxyphosphoribosylaminopryrimidine deaminase (25drapp), EC 3.5.4.26
   2,5-Diamino-6-(ribosylamino)-4-(3H)-pyrimidinone 5-phosphate + H2O + H+ -> 5-Amino-6-(5-phosphoribosylamino)uracil + Ammonium  (cytosol)
   Genes: 1116176.3.746_2_5.peg

8. 5-amino-6-(5-phosphoribosylamino)uracil reductase, EC 1.1.1.193
   5-Amino-6-(5-phosphoribosylamino)uracil + H+ + NADPH -> 5-Amino-6-(5-phosphoribitylamino)uracil + NADP+  (cytosol)
   Genes: 1116176.3.746_2_5.peg
   MetaNetX MNXR745

9. pyrimidine phosphatase, EC 3.1.3.-
   5-Amino-6-(5-phosphoribitylamino)uracil + H2O -> 4-(1-D-Ribitylamino)-5-aminouracil + phosphate  (cytosol)
   MetaNetX MNXR4352

10. Ferroxidase, EC 1.16.3.1
   4 Fe2+ + 4 H+ + O2 -> 4 Fe3+ + 2 H2O  (cytosol)
   Genes: ECP030477715_RS06555
   MetaNetX MNXR2250

11. GTP cyclohydrolase II, EC 3.5.4.25
   GTP + 3 H2O -> 2,5-Diamino-6-hydroxy-4-(5-phosphoribosylamino)-pyrimidine + Formate + 2 H+ + Diphosphate  (cytosol)
   Genes: 1116176.3.1818.peg
   MetaNetX MNXR2835

12. diaminohydroxyphosphoribosylaminopyrimidine deaminase, EC 3.5.4.26
   2,5-Diamino-6-hydroxy-4-(5-phosphoribosylamino)-pyrimidine + H2O + H+ -> 5-Amino-6-(5-phosphoribosylamino)uracil + Ammonium  (cytosol)
   Genes: ECP030477715_RS03820 and ECP030477715_RS03820
   MetaNetX MNXR82287

13. GTP diphosphokinase, EC 2.7.6.5
   ATP + GTP -> AMP + Guanosine 3-diphosphate 5-triphosphate + H+  (cytosol)
   Genes: ECP030477715_RS16940 or ECP030477715_RS21460
   MetaNetX MNXR69192

14. 5-Nucleotidase (dTMP), EC 3.1.3.35, 3.1.3.5, 3.1.3.89
   H2O + NMN -> phosphate + N-Ribosylnicotinamide  (cytosol)
   Genes: ECP030477715_RS04155 or ECP030477715_RS23910
   MetaNetX MNXR15016

Genes: 1116176.3.746_2_5.peg, 1116176.3.3623_6.peg, ECP030477715_RS03820, ECP030477715_RS06555, 1116176.3.349_19_17.peg, ECP030477715_RS07245, 1116176.3.1818.peg, ECP030477715_RS16940, ECP030477715_RS21460, ECP030477715_RS04155, ECP030477715_RS23910, 1116176.3.747_8.peg, 1116176.3.2141_10.peg

Subsystem: Vitamin B2 metabolism